Reactions with no subsystem in Lentilactobacillus parabuchneri (part 1 of 2)
Subsystem of Lactobacillus parabuchneri strain FAM23281 (Tjmoutinho/Lactobacillus), a genome-scale metabolic model of Lentilactobacillus parabuchneri. It holds 291 reactions and 211 genes.

1. N-Acyl-L-aspartate amidohydrolase (rxn00390_c), EC 3.5.1.15
   H2O + N-Acyl-L-aspartate <=> L-Aspartate + Carboxylic acid  (cytosol)
   Genes: 152331__SBML_DOT!SBML_DOT__peg_._1992

2. aminopeptidase (rxn12637_c), EC 3.4.13.18
   H2O + gly-asp-L <=> Glycine + L-Aspartate  (cytosol)
   Genes: 152331__SBML_DOT!SBML_DOT__peg_._1314

3. Gly-Phe aminopeptidase (rxn12846_c), EC 3.4.11.2
   H2O + Gly-Phe <=> Glycine + L-Phenylalanine  (cytosol)
   Genes: 152331__SBML_DOT!SBML_DOT__peg_._1314

4. aminopeptidase (rxn12641_c), EC 3.4.13.18
   H2O + L-alanylglycine <=> Glycine + L-Alanine  (cytosol)
   Genes: 152331__SBML_DOT!SBML_DOT__peg_._1314

5. Gly-Try aminopeptidase (rxn12847_c), EC 3.4.11.2
   H2O + Gly-Tyr <=> Glycine + L-Tyrosine  (cytosol)
   Genes: 152331__SBML_DOT!SBML_DOT__peg_._1314

6. aminopeptidase (rxn12646_c), EC 3.4.13.18
   H2O + Gly-Gln <=> Glycine + L-Glutamine  (cytosol)
   Genes: 152331__SBML_DOT!SBML_DOT__peg_._1314

7. Gly-Cys aminopeptidase (rxn12844_c), EC 3.4.11.2
   H2O + Gly-Cys <=> Glycine + L-Cysteine  (cytosol)
   Genes: 152331__SBML_DOT!SBML_DOT__peg_._1314

8. methionyl aminopeptidase (rxn12634_c)
   H2O + gly-glu-L <=> L-Glutamate + Glycine  (cytosol)
   Genes: 152331__SBML_DOT!SBML_DOT__peg_._1314

9. 10-Formyltetrahydrofolate:L-glutamate ligase (ADP-forming) (rxn01210_c), EC 6.3.2.12, 6.3.2.17
   ATP + L-Glutamate + 10-Formyltetrahydrofolate => ADP + Phosphate + H+ + 10-Formyl-THF-L-glutamate  (cytosol)
   Genes: (152331__SBML_DOT!SBML_DOT__peg_._2171 or 152331__SBML_DOT!SBML_DOT__peg_._58) and (152331__SBML_DOT!SBML_DOT__peg_._2171 or 152331__SBML_DOT!SBML_DOT__peg_._58)

10. methionyl aminopeptidase (rxn12640_c)
   H2O + ala-L-glu-L <=> L-Glutamate + L-Alanine  (cytosol)
   Genes: 152331__SBML_DOT!SBML_DOT__peg_._1314

11. 4-Hydroxy-L-glutamate:2-oxoglutarate aminotransferase (rxn02339_c), EC 2.6.1.23
   2-Oxoglutarate + 4-Hydroxy-L-glutamate <=> L-Glutamate + 4-Hydroxy-2-oxoglutarate  (cytosol)
   Genes: 152331__SBML_DOT!SBML_DOT__peg_._1355 or 152331__SBML_DOT!SBML_DOT__peg_._2194 or 152331__SBML_DOT!SBML_DOT__peg_._326 or 152331__SBML_DOT!SBML_DOT__peg_._619 or 152331__SBML_DOT!SBML_DOT__peg_._791

12. ATP:L-glutamate 1-phosphotransferase (rxn00181_c), EC 2.7.2.13
   ATP + L-Glutamate + H+ <=> ADP + L-Glutamyl 1-phosphate  (cytosol)
   Genes: 152331__SBML_DOT!SBML_DOT__peg_._1953

13. GramPositiveBiomass auto biomass (bio1)
   41.2914 ATP + 0.00793966 NAD + 0.00793966 NADP + 0.00793966 CoA + 0.00793966 FAD + 0.00793966 Pyridoxal phosphate + 0.00793966 S-Adenosyl-L-methionine + 0.261005 L-Glutamate + 0.00793966 Heme + 0.00793966 Mn2+ + 0.409331 Glycine + 0.00793966 Zn2+ + 0.267561 L-Alanine + 0.0424026 GTP + 0.323695 L-Lysine + 0.148326 L-Aspartate + 0.00793966 GSH + 0.00793966 Sulfate + 0.193398 L-Arginine + 0.0261242 CTP + 0.261005 L-Glutamine + 0.216753 L-Serine + 0.00793966 TPP + 0.00793966 Cu2+ + 0.113498 L-Methionine + 0.0282247 UTP + 0.00793966 Ca2+ + 0.0544956 L-Tryptophan + 0.176189 L-Phenylalanine + 41.257 H+ + 0.11104 L-Tyrosine + 0.056954 L-Cysteine + 0.00793966 Tetrahydrofolate + 0.00793966 Cl- + 0.34746 L-Leucine + 0.0152356 dATP + 0.00793966 Putrescine + 0.0819482 L-Histidine + 0.161028 L-Proline + 0.148326 L-Asparagine + 0.00793966 Co2+ + 0.307716 L-Valine + 0.186842 L-Threonine + 0.00793966 Calomide + 0.00793966 10-Formyltetrahydrofolate + 0.00793966 K+ + 0.00793966 Riboflavin + 0.0116397 dGTP + 0.00793966 Mg + 0.00793966 Spermidine + 0.270429 L-Isoleucine + 0.00793966 5-Methyltetrahydrofolate + 0.0116397 dCTP + 0.0152356 TTP + 0.00793966 Siroheme + 0.00180606 Bactoprenyl diphosphate + 0.00793966 Fe2+ + 0.00793966 fe3 + 0.00180606 tcam + 0.00793966 ACP + 0.00793966 2-Demethylmenaquinone 8 + 0.00793966 Menaquinone 8 + 0.00858713 phosphatidylethanolamine dioctadecanoyl + 0.00858713 Phosphatidylglycerol dioctadecanoyl + 0.00793966 Ubiquinone-8 + 0.00180606 Peptidoglycan polymer (n subunits) + 0.00180606 glycerol teichoic acid (n=45), linked, unsubstituted + 0.00180606 glycerol teichoic acid (n=45), linked, D-ala substituted + 0.00180606 glycerol teichoic acid (n=45), linked, glucose substituted + 0.00858713 Diisoheptadecanoylphosphatidylethanolamine + 0.00858713 Dianteisoheptadecanoylphosphatidylethanolamine + 0.00858713 Diisoheptadecanoylphosphatidylglycerol + 0.00858713 Dianteisoheptadecanoylphosphatidylglycerol + 0.00180606 Stearoyllipoteichoic acid (n=24), linked, unsubstituted + 0.00180606 Isoheptadecanoyllipoteichoic acid (n=24), linked, unsubstituted + 0.00180606 Anteisoheptadecanoyllipoteichoic acid (n=24), linked, unsubstituted + 0.00180606 Stearoyllipoteichoic acid (n=24), linked, glucose substituted + 0.00180606 Isoheptadecanoyllipoteichoic acid (n=24), linked, glucose substituted + 0.00180606 Anteisoheptadecanoyllipoteichoic acid (n=24), linked, glucose substituted + 0.00180606 Stearoyllipoteichoic acid (n=24), linked, N-acetyl-D-glucosamine + 0.00180606 Isoheptadecanoyllipoteichoic acid (n=24), linked, N-acetyl-D-glucosamine + 0.00180606 Anteisoheptadecanoyllipoteichoic acid (n=24), linked, N-acetyl-D-glucosamine + 0.00180606 Stearoyllipoteichoic acid (n=24), linked, D-alanine substituted + 0.00180606 Isoheptadecanoyllipoteichoic acid (n=24), linked, D-alanine substituted + 0.00180606 Anteisoheptadecanoyllipoteichoic acid (n=24), linked, D-alanine substituted + 0.00858713 Stearoylcardiolipin (B. subtilis) + 0.00858713 Isoheptadecanoylcardiolipin (B. subtilis) + 0.00858713 Anteisoheptadecanoylcardiolipin (B. subtilis) + Protein biosynthesis + DNA replication + RNA transcription => 45.354 H2O + 41.257 ADP + 41.2491 Phosphate + 0.184897 PPi + 0.00793966 Dimethylbenzimidazole + 0.00793966 Cobinamide + Biomass + 0.00793966 apo-ACP + 0.00722423 Peptidoglycan polymer (n-1 subunits)  (cytosol)

14. Teichoic acid (glucose substituted) export (rxn10195_c), EC 3.6.3.40
   Prenol-45n teichoic acid-glucose substituted + Peptidoglycan polymer (n-1 subunits) <=> H+ + Undecaprenylphosphate + glycerol teichoic acid (n=45), linked, glucose substituted  (cytosol)
   Genes: 152331__SBML_DOT!SBML_DOT__peg_._1978 and 152331__SBML_DOT!SBML_DOT__peg_._2257

15. Teichoic acid (unsubstituted) export (rxn10194_c), EC 3.6.3.40
   Prenol-45n teichoic acid + Peptidoglycan polymer (n-1 subunits) <=> H+ + Undecaprenylphosphate + glycerol teichoic acid (n=45), linked, unsubstituted  (cytosol)
   Genes: 152331__SBML_DOT!SBML_DOT__peg_._1978 and 152331__SBML_DOT!SBML_DOT__peg_._2257

16. Teichoic acid (D-alanine substituted) export (rxn10196_c), EC 3.6.3.40
   Prenol-45n teichoic acid-alanine substituted + Peptidoglycan polymer (n-1 subunits) <=> H+ + Undecaprenylphosphate + glycerol teichoic acid (n=45), linked, D-ala substituted  (cytosol)
   Genes: 152331__SBML_DOT!SBML_DOT__peg_._1978 and 152331__SBML_DOT!SBML_DOT__peg_._2257

17. Peptidoglycan subunit synthesis (rxn10199_c)
   Undecaprenyl-diphospho-N-acetylmuramoyl--N-acetylglucosamine-L-ala-D-glu-meso-2-6-diaminopimeloyl-D-ala-D-ala + Peptidoglycan polymer (n-1 subunits) <=> Bactoprenyl diphosphate + Peptidoglycan polymer (n subunits)  (cytosol)
   Genes: 152331__SBML_DOT!SBML_DOT__peg_._2040 or 152331__SBML_DOT!SBML_DOT__peg_._2191

18. methionyl aminopeptidase (rxn12644_c)
   H2O + ala-L-Thr-L <=> L-Alanine + L-Threonine  (cytosol)
   Genes: 152331__SBML_DOT!SBML_DOT__peg_._1314

19. aminopeptidase (rxn12639_c), EC 3.4.13.18
   H2O + Ala-Gln <=> L-Alanine + L-Glutamine  (cytosol)
   Genes: 152331__SBML_DOT!SBML_DOT__peg_._1314

20. aminopeptidase (rxn12633_c), EC 3.4.13.18
   H2O + ala-L-asp-L <=> L-Alanine + L-Aspartate  (cytosol)
   Genes: 152331__SBML_DOT!SBML_DOT__peg_._1314

21. aminopeptidase (rxn12642_c), EC 3.4.13.18
   H2O + Ala-His <=> L-Alanine + L-Histidine  (cytosol)
   Genes: 152331__SBML_DOT!SBML_DOT__peg_._1314

22. methionyl aminopeptidase (rxn12636_c)
   H2O + H+ + met-L-ala-L <=> L-Alanine + L-Methionine  (cytosol)
   Genes: 152331__SBML_DOT!SBML_DOT__peg_._1314

23. aminopeptidase (rxn12635_c), EC 3.4.13.18
   H2O + Gly-Met <=> Glycine + L-Methionine  (cytosol)
   Genes: 152331__SBML_DOT!SBML_DOT__peg_._1314

24. Gly-Leu aminopeptidase (rxn12845_c), EC 3.4.11.2
   H2O + Gly-Leu <=> Glycine + L-Leucine  (cytosol)
   Genes: 152331__SBML_DOT!SBML_DOT__peg_._1314

25. Glycodeoxycholate amidohydrolase (rxn03094_c), EC 3.5.1.24
   H2O + Glycodeoxycholate <=> Glycine + Deoxycholate  (cytosol)
   Genes: 152331__SBML_DOT!SBML_DOT__peg_._155 or 152331__SBML_DOT!SBML_DOT__peg_._2263

26. methionyl aminopeptidase (rxn12645_c)
   H2O + gly-asn-L <=> Glycine + L-Asparagine  (cytosol)
   Genes: 152331__SBML_DOT!SBML_DOT__peg_._1314

27. Taurodeoxycholate amidohydrolase (rxn03095_c), EC 3.5.1.24
   H2O + Taurodeoxycholate <=> Taurine + Deoxycholate  (cytosol)
   Genes: 152331__SBML_DOT!SBML_DOT__peg_._155 or 152331__SBML_DOT!SBML_DOT__peg_._2263

28. L-Histidinol:NAD+ oxidoreductase (rxn00859_c), EC 1.1.1.23
   H2O + 2 NAD + L-Histidinol <=> 2 NADH + 3 H+ + L-Histidine  (cytosol)
   Genes: 152331__SBML_DOT!SBML_DOT__peg_._311

29. thiazole phosphate synthesis (rxn09310_c)
   ATP + L-Tyrosine + L-Cysteine + 1-deoxy-D-xylulose5-phosphate => H2O + CO2 + PPi + AMP + L-Alanine + 2 H+ + 4-Methyl-5--2-phosphoethyl-thiazole + 4-Hydroxy-benzylalcohol  (cytosol)
   Genes: 152331__SBML_DOT!SBML_DOT__peg_._251

30. O-Succinyl-L-homoserine succinate-lyase (adding cysteine) (rxn01816_c), EC 2.5.1.48
   Succinate + H+ + Cystathionine <=> L-Cysteine + O-Succinyl-L-homoserine  (cytosol)
   Genes: 152331__SBML_DOT!SBML_DOT__peg_._305

31. O-Acylcarnitine acylhydrolase (rxn06062_c), EC 3.1.1.28
   H2O + O-Acylcarnitine <=> Carboxylic acid + H+ + Carnitine  (cytosol)
   Genes: 152331__SBML_DOT!SBML_DOT__peg_._1340

32. rxn07056 (rxn07056_c), EC 3.5.1.1, 3.5.1.12, 3.5.1.19
   H2O + Amide <=> NH3 + Carboxylic acid  (cytosol)
   Genes: 152331__SBML_DOT!SBML_DOT__peg_._447 or 152331__SBML_DOT!SBML_DOT__peg_._744

33. isohexadecanoyl-lipoteichoic acid synthesis (n=24), linked, unsubstituted (rxn10297_c), EC 2.7.8.12
   24 CDPglycerol + Diglucosyl-1,2 diisohexadecanoylglycerol <=> 24 CMP + 24 H+ + Isohexadecanoyllipoteichoic acid (n=24), linked, unsubstituted  (cytosol)
   Genes: 152331__SBML_DOT!SBML_DOT__peg_._2256

34. isohexadecanoyl-lipoteichoic acid synthesis (n=24), unlinked, D-alanine substituted (rxn10324_c)
   24 ATP + 24 D-Alanine + Isohexadecanoyllipoteichoic acid (n=24), linked, unsubstituted => 24 PPi + 24 AMP + 48 H+ + Isohexadecanoyllipoteichoic acid (n=24), linked, D-alanine substituted  (cytosol)
   Genes: 152331__SBML_DOT!SBML_DOT__peg_._851

35. (S,S)-Butane-2,3-diol:NAD+ oxidoreductase (rxn02632_c)
   NAD + (S,S)-2,3-Butanediol <=> NADH + H+ + (S)-Acetoin  (cytosol)
   Genes: 152331__SBML_DOT!SBML_DOT__peg_._1133

36. [Acyl-carrier-protein] acetyltransferase (rxn05457_c)
   CoA + Myristoyl-ACP <=> Myristoyl-CoA + ACP  (cytosol)
   Genes: 152331__SBML_DOT!SBML_DOT__peg_._1668

37. stearyl-ACP:[acyl-carrier-protein] transferase (rxn05459_c), EC 2.3.1.3
   CoA + H+ + Octodecanoyl-ACP <=> strcoa + ACP  (cytosol)
   Genes: 152331__SBML_DOT!SBML_DOT__peg_._1668

38. 13-methyl-tetra-decanoyl-ACP:[acyl-carrier-protein] transferase (rxn05453_c), EC 2.3.1.0
   CoA + 2 H+ + 13-methyl-tetra-decanoyl-ACP <=> fa3coa + ACP  (cytosol)
   Genes: 152331__SBML_DOT!SBML_DOT__peg_._1668

39. 2-methylbutanoyl-CoA:[acyl-carrier-protein] transferase (rxn05358_c), EC 2.3.1.0
   2-Methylbutyryl-CoA + ACP <=> CoA + H+ + 2-methylbutyryl-ACP  (cytosol)
   Genes: 152331__SBML_DOT!SBML_DOT__peg_._1668

40. 4-methyl-3-oxo-hexanoyl-ACP:malonyl-[acyl-carrier-protein] C-acyltransferase (decarboxylating) (rxn05359_c), EC 2.3.1.0
   Malonyl-acyl-carrierprotein- + 2-methylbutyryl-ACP => CO2 + ACP + 4-methyl-3-oxo-hexanoyl-ACP  (cytosol)
   Genes: 152331__SBML_DOT!SBML_DOT__peg_._1666 and 152331__SBML_DOT!SBML_DOT__peg_._1670

41. 2-methylpropionyl-CoA:[acyl-carrier-protein] transferase (rxn05408_c), EC 2.3.1.0
   Isobutyryl-CoA + ACP <=> CoA + H+ + isobutyryl-ACP  (cytosol)
   Genes: 152331__SBML_DOT!SBML_DOT__peg_._1668

42. 2-methylpropionyl-ACP:malonyl-[acyl-carrier-protein] C-acyltransferase (decarboxylating) (rxn05409_c), EC 2.3.1.0
   Malonyl-acyl-carrierprotein- + isobutyryl-ACP => CO2 + ACP + 4-methyl-3-oxo-pentanoyl-ACP  (cytosol)
   Genes: 152331__SBML_DOT!SBML_DOT__peg_._1666 and 152331__SBML_DOT!SBML_DOT__peg_._1670

43. 14-methyl-hexa-decanoyl-ACP:[acyl-carrier-protein] transferase (rxn05452_c), EC 2.3.1.0
   CoA + 2 H+ + 14-methyl-hexa-decanoyl-ACP <=> fa12coa + ACP  (cytosol)
   Genes: 152331__SBML_DOT!SBML_DOT__peg_._1668

44. anteisoheptadecanoyl-1-acylglycerol-3-phosphate O-acyltransferase (rxn10215_c), EC 2.3.1.51
   fa12coa + 1-anteisoheptadecanoyl-sn-glycerol 3-phosphate => CoA + H+ + 1,2-dianteisoheptadecanoyl-sn-glycerol 3-phosphate  (cytosol)

45. anteisoheptadecanoyl-Diacylglycerol kinase (rxn10254_c), EC 2.7.1.107
   ATP + 1,2-Dianteisoheptadecanoyl-sn-glycerol <=> ADP + 1,2-dianteisoheptadecanoyl-sn-glycerol 3-phosphate  (cytosol)
   Genes: 152331__SBML_DOT!SBML_DOT__peg_._2249

46. anteisoheptadecanoyl-phosphatidate cytidylyltransferase (rxn10221_c), EC 2.7.7.41
   CTP + 1,2-dianteisoheptadecanoyl-sn-glycerol 3-phosphate <=> PPi + H+ + CDP-1,2-dianteisoheptadecanoylglycerol  (cytosol)
   Genes: 152331__SBML_DOT!SBML_DOT__peg_._2290

47. anteisoheptadecanoyl-CDPdiacylglycerol:sn-glycerol-3-phosphate 3-phosphatidyltransferase (rxn10260_c), EC 2.7.8.5
   Glycerol-3-phosphate + CDP-1,2-dianteisoheptadecanoylglycerol <=> CMP + Dianteisoheptadecanoylphosphatidylglycerophosphate  (cytosol)
   Genes: 152331__SBML_DOT!SBML_DOT__peg_._44

48. anteisoheptadecanoyl-Phosphatidylglycerophosphate phosphohydrolase (rxn10266_c), EC 3.1.3.27
   H2O + Dianteisoheptadecanoylphosphatidylglycerophosphate => Phosphate + H+ + Dianteisoheptadecanoylphosphatidylglycerol  (cytosol)

49. anteisoheptadecanoyl-cardiolipin synthase (rxn10338_c)
   2 Dianteisoheptadecanoylphosphatidylglycerol => Glycerol + Anteisoheptadecanoylcardiolipin (B. subtilis)  (cytosol)

50. Glycerophosphodiester phosphodiesterase (Glycerophosphoglycerol) (rxn08669_c), EC 3.1.4.46
   H2O + Glycerophosphoglycerol <=> H+ + Glycerol-3-phosphate + Glycerol  (cytosol)
   Genes: 152331__SBML_DOT!SBML_DOT__peg_._1062 or 152331__SBML_DOT!SBML_DOT__peg_._2101

51. isopentadecanoyl-CDPdiacylglycerol:sn-glycerol-3-phosphate 3-phosphatidyltransferase (rxn10262_c), EC 2.7.8.5
   Glycerol-3-phosphate + CDP-1,2-diisopentadecanoylglycerol <=> CMP + Diisopentadecanoylphosphatidylglycerophosphate  (cytosol)
   Genes: 152331__SBML_DOT!SBML_DOT__peg_._44

52. anteisopentadecanoyl-CDPdiacylglycerol:sn-glycerol-3-phosphate 3-phosphatidyltransferase (rxn10263_c), EC 2.7.8.5
   Glycerol-3-phosphate + CDP-1,2-dianteisopentadecanoylglycerol <=> CMP + Dianteisopentadecanoylphosphatidylglycerophosphate  (cytosol)
   Genes: 152331__SBML_DOT!SBML_DOT__peg_._44

53. Phosphatidylglycerol synthase (n-C16:0) (rxn09111_c), EC 2.7.8.5
   Glycerol-3-phosphate + CDP-1,2-dihexadecanoylglycerol <=> CMP + Phosphatidylglycerophosphate dihexadecanoyl  (cytosol)
   Genes: 152331__SBML_DOT!SBML_DOT__peg_._44

54. Phosphatidylglycerol synthase (n-C18:1) (rxn09114_c), EC 2.7.8.5
   Glycerol-3-phosphate + CDP-1,2-dioctadec-11-enoylglycerol <=> CMP + Phosphatidylglycerophosphate dioctadec-11-enoyl  (cytosol)
   Genes: 152331__SBML_DOT!SBML_DOT__peg_._44

55. isohexadecanoyl-CDPdiacylglycerol:sn-glycerol-3-phosphate 3-phosphatidyltransferase (rxn10264_c), EC 2.7.8.5
   Glycerol-3-phosphate + CDP-1,2-diisohexadecanoylglycerol <=> CMP + Diisohexadecanoylphosphatidylglycerophosphate  (cytosol)
   Genes: 152331__SBML_DOT!SBML_DOT__peg_._44

56. Phosphatidylglycerol synthase (n-C18:0) (rxn09113_c), EC 2.7.8.5
   Glycerol-3-phosphate + CDP-1,2-dioctadecanoylglycerol <=> CMP + Phosphatidylglycerophosphate dioctadecanoyl  (cytosol)
   Genes: 152331__SBML_DOT!SBML_DOT__peg_._44

57. Phosphatidylglycerol synthase (n-C14:1) (rxn09110_c), EC 2.7.8.5
   Glycerol-3-phosphate + CDP-1,2-ditetradec-7-enoylglycerol <=> CMP + Phosphatidylglycerophosphate ditetradec-7-enoyl  (cytosol)
   Genes: 152331__SBML_DOT!SBML_DOT__peg_._44

58. Phosphatidylglycerol synthase (n-C14:0) (rxn09109_c), EC 2.7.8.5
   Glycerol-3-phosphate + CDP-1,2-ditetradecanoylglycerol <=> CMP + Phosphatidylglycerophosphate ditetradecanoyl  (cytosol)
   Genes: 152331__SBML_DOT!SBML_DOT__peg_._44

59. isoheptadecanoyl-CDPdiacylglycerol:sn-glycerol-3-phosphate 3-phosphatidyltransferase (rxn10259_c), EC 2.7.8.5
   Glycerol-3-phosphate + CDP-1,2-diisoheptadecanoylglycerol <=> CMP + Diisoheptadecanoylphosphatidylglycerophosphate  (cytosol)
   Genes: 152331__SBML_DOT!SBML_DOT__peg_._44

60. isoheptadecanoyl-Phosphatidylglycerophosphate phosphohydrolase (rxn10265_c), EC 3.1.3.27
   H2O + Diisoheptadecanoylphosphatidylglycerophosphate => Phosphate + H+ + Diisoheptadecanoylphosphatidylglycerol  (cytosol)

61. isoheptadecanoyl-cardiolipin synthase (rxn10337_c)
   2 Diisoheptadecanoylphosphatidylglycerol => Glycerol + Isoheptadecanoylcardiolipin (B. subtilis)  (cytosol)

62. isotetradecanoyl-CDPdiacylglycerol:sn-glycerol-3-phosphate 3-phosphatidyltransferase (rxn10261_c), EC 2.7.8.5
   Glycerol-3-phosphate + CDP-1,2-diisotetradecanoylglycerol <=> CMP + Diisotetradecanoylphosphatidylglycerophosphate  (cytosol)
   Genes: 152331__SBML_DOT!SBML_DOT__peg_._44

63. Phosphatidylglycerol synthase (n-C12:0) (rxn09108_c), EC 2.7.8.5
   Glycerol-3-phosphate + CDP-1,2-didodecanoylglycerol <=> CMP + Phosphatidylglycerophosphate didodecanoyl  (cytosol)
   Genes: 152331__SBML_DOT!SBML_DOT__peg_._44

64. Phosphatidylglycerol synthase (n-C16:1) (rxn09112_c), EC 2.7.8.5
   Glycerol-3-phosphate + CDP-1,2-dihexadec-9-enoylglycerol <=> CMP + Phosphatidylglycerophosphate dihexadec-9-enoyl  (cytosol)
   Genes: 152331__SBML_DOT!SBML_DOT__peg_._44

65. Lysophospholipase L2 (2-acylglycerophosphotidate, n-C18:0) (rxn08822_c), EC 3.1.1.5
   2 H+ + Glycerol-3-phosphate + ocdca => H2O + 2-octadecanoyl-sn-glycerol 3-phosphate  (cytosol)

66. Phospholipase A1 (phosphatidate, n-C18:0) (periplasm) (rxn09128_c), EC 3.1.1.32
   H+ + ocdca + 2-octadecanoyl-sn-glycerol 3-phosphate => H2O + 1,2-dioctadecanoyl-sn-glycerol 3-phosphate  (cytosol)

67. CDP-diacylglycerol synthetase (n-C18:0) (rxn08311_c), EC 2.7.7.41
   CTP + 1,2-dioctadecanoyl-sn-glycerol 3-phosphate <=> PPi + H+ + CDP-1,2-dioctadecanoylglycerol  (cytosol)
   Genes: 152331__SBML_DOT!SBML_DOT__peg_._2290

68. diacylglycerol kinase (n-C18:0) (rxn08299_c), EC 2.7.1.107
   ATP + 1,2-Diacyl-sn-glycerol dioctadecanoyl <=> ADP + 1,2-dioctadecanoyl-sn-glycerol 3-phosphate  (cytosol)
   Genes: 152331__SBML_DOT!SBML_DOT__peg_._2249

69. isoheptadecanoyl-glycerol-3-phosphate O-acyltransferase (rxn10205_c), EC 2.3.1.15
   Glycerol-3-phosphate + fa11coa => CoA + 1-isoheptadecanoyl-sn-glycerol 3-phosphate  (cytosol)

70. isoheptadecanoyl-1-acylglycerol-3-phosphate O-acyltransferase (rxn10214_c), EC 2.3.1.51
   fa11coa + 1-isoheptadecanoyl-sn-glycerol 3-phosphate => CoA + H+ + 1,2-diisoheptadecanoyl-sn-glycerol 3-phosphate  (cytosol)

71. isoheptadecanoyl-Diacylglycerol kinase (rxn10253_c), EC 2.7.1.107
   ATP + 1,2-Diisoheptadecanoyl-sn-glycerol <=> ADP + 1,2-diisoheptadecanoyl-sn-glycerol 3-phosphate  (cytosol)
   Genes: 152331__SBML_DOT!SBML_DOT__peg_._2249

72. isoheptadecanoyl-phosphatidate cytidylyltransferase (rxn10220_c), EC 2.7.7.41
   CTP + 1,2-diisoheptadecanoyl-sn-glycerol 3-phosphate <=> PPi + H+ + CDP-1,2-diisoheptadecanoylglycerol  (cytosol)
   Genes: 152331__SBML_DOT!SBML_DOT__peg_._2290

73. isoheptadecanoyl-CDPdiacylglycerol-serine O-phosphatidyltransferase (rxn10226_c), EC 2.7.8.8
   L-Serine + CDP-1,2-diisoheptadecanoylglycerol => CMP + 2 H+ + Diisoheptadecanoylphosphatidylserine  (cytosol)

74. isoheptadecanoyl-phosphatidylserine decarboxylase (rxn10232_c), EC 4.1.1.65
   2 H+ + Diisoheptadecanoylphosphatidylserine => CO2 + Diisoheptadecanoylphosphatidylethanolamine  (cytosol)

75. anteisoheptadecanoyl-glycerol-3-phosphate O-acyltransferase (rxn10206_c), EC 2.3.1.15
   Glycerol-3-phosphate + fa12coa => CoA + 1-anteisoheptadecanoyl-sn-glycerol 3-phosphate  (cytosol)

76. anteisoheptadecanoyl-CDPdiacylglycerol-serine O-phosphatidyltransferase (rxn10227_c), EC 2.7.8.8
   L-Serine + CDP-1,2-dianteisoheptadecanoylglycerol => CMP + 2 H+ + Dianteisoheptadecanoylphosphatidylserine  (cytosol)

77. anteisoheptadecanoyl-phosphatidylserine decarboxylase (rxn10233_c), EC 4.1.1.65
   2 H+ + Dianteisoheptadecanoylphosphatidylserine => CO2 + Dianteisoheptadecanoylphosphatidylethanolamine  (cytosol)

78. 12-methyl-tetra-decanoyl-ACP:[acyl-carrier-protein] transferase (rxn05451_c), EC 2.3.1.0
   CoA + 2 H+ + 12-methyl-tetra-decanoyl-ACP <=> fa4coa + ACP  (cytosol)
   Genes: 152331__SBML_DOT!SBML_DOT__peg_._1668

79. 12-methyl-tridecanoyl-ACP:[acyl-carrier-protein] transferase (rxn05455_c), EC 2.3.1.0
   CoA + 2 H+ + 12-methyl-tridecanoyl-ACP <=> fa1coa + ACP  (cytosol)
   Genes: 152331__SBML_DOT!SBML_DOT__peg_._1668

80. 15-methyl-hexa-decanoyl-ACP:[acyl-carrier-protein] transferase (rxn05454_c), EC 2.3.1.0
   CoA + 2 H+ + 15-methyl-hexa-decanoyl-ACP <=> fa11coa + ACP  (cytosol)
   Genes: 152331__SBML_DOT!SBML_DOT__peg_._1668

81. 14-methyl-pentadecanoyl-ACP:[acyl-carrier-protein] transferase (rxn05456_c), EC 2.3.1.0
   CoA + 2 H+ + 14-methyl-pentadecanoyl-ACP <=> fa6coa + ACP  (cytosol)
   Genes: 152331__SBML_DOT!SBML_DOT__peg_._1668

82. 3-methylbutanoyl-CoA:[acyl-carrier-protein] transferase (rxn05383_c), EC 2.3.1.0
   Isovaleryl-CoA + ACP <=> CoA + H+ + isovaleryl-ACP  (cytosol)
   Genes: 152331__SBML_DOT!SBML_DOT__peg_._1668

83. 3-methylbutanoyl-ACP:malonyl-[acyl-carrier-protein] C-acyltransferase (decarboxylating) (rxn05384_c), EC 2.3.1.0
   Malonyl-acyl-carrierprotein- + isovaleryl-ACP => CO2 + ACP + 5-methyl-3-oxo-hexanoyl-ACP  (cytosol)
   Genes: 152331__SBML_DOT!SBML_DOT__peg_._1666 and 152331__SBML_DOT!SBML_DOT__peg_._1670

84. 5-methyl-3-oxo-hexanoyl-ACP:NADP+ oxidoreductase (rxn05385_c), EC 1.1.1.0
   NADPH + H+ + 5-methyl-3-oxo-hexanoyl-ACP => NADP + 5-methyl-3-hydroxy-hexanoyl-ACP  (cytosol)

85. 5-methyl-3-hydroxy-hexanoyl-ACP hydro-lyase (rxn05386_c), EC 4.2.1.0
   5-methyl-3-hydroxy-hexanoyl-ACP => H2O + 5-methyl-trans-hex-2-enoyl-ACP  (cytosol)

86. 5-methyl-trans-hex-2-enoyl-ACP:NAD+ oxidoreductase (A-specific) (rxn05439_c), EC 1.3.1.0
   NADH + H+ + 5-methyl-trans-hex-2-enoyl-ACP => NAD + 5-methyl-hexanoyl-ACP  (cytosol)
   Genes: 152331__SBML_DOT!SBML_DOT__peg_._1676

87. 5-methyl-hexanoyl-ACP:malonyl-[acyl-carrier-protein] C-acyltransferase (decarboxylating) (rxn05388_c), EC 2.3.1.0
   Malonyl-acyl-carrierprotein- + 5-methyl-hexanoyl-ACP => CO2 + ACP + 7-methyl-3-oxo-octanoyl-ACP  (cytosol)
   Genes: 152331__SBML_DOT!SBML_DOT__peg_._1666 and 152331__SBML_DOT!SBML_DOT__peg_._1670

88. 7-methyl-3-oxo-octanoyl-ACP:NADP+ oxidoreductase (rxn05389_c), EC 1.1.1.0
   NADPH + H+ + 7-methyl-3-oxo-octanoyl-ACP => NADP + 7-methyl-3-hydroxy-octanoyl-ACP  (cytosol)

89. 7-methyl-3-hydroxy-octanoyl-ACP hydro-lyase (rxn05390_c), EC 4.2.1.0
   7-methyl-3-hydroxy-octanoyl-ACP => H2O + 7-methyl-trans-oct-2-enoyl-ACP  (cytosol)

90. 7-methyl-trans-oct-2-enoyl-ACP:NAD+ oxidoreductase (A-specific) (rxn05440_c), EC 1.3.1.0
   NADH + H+ + 7-methyl-trans-oct-2-enoyl-ACP => NAD + 7-methyl-octanoyl-ACP  (cytosol)
   Genes: 152331__SBML_DOT!SBML_DOT__peg_._1676

91. 7-methyl-octanoyl-ACP:malonyl-[acyl-carrier-protein] C-acyltransferase (decarboxylating) (rxn05392_c), EC 2.3.1.0
   Malonyl-acyl-carrierprotein- + 7-methyl-octanoyl-ACP => CO2 + ACP + 9-methyl-3-oxo-decanoyl-ACP  (cytosol)
   Genes: 152331__SBML_DOT!SBML_DOT__peg_._1666 and 152331__SBML_DOT!SBML_DOT__peg_._1670

92. 9-methyl-3-oxo-decanoyl-ACP:NADP+ oxidoreductase (rxn05393_c), EC 1.1.1.0
   NADPH + H+ + 9-methyl-3-oxo-decanoyl-ACP => NADP + 9-methyl-3-hydroxy-decanoyl-ACP  (cytosol)

93. 9-methyl-3-hydroxy-decanoyl-ACP hydro-lyase (rxn05394_c), EC 4.2.1.0
   9-methyl-3-hydroxy-decanoyl-ACP => H2O + 9-methyl-trans-dec-2-enoyl-ACP  (cytosol)

94. 9-methyl-trans-dec-2-enoyl-ACP:NAD+ oxidoreductase (A-specific) (rxn05441_c), EC 1.3.1.0
   NADH + H+ + 9-methyl-trans-dec-2-enoyl-ACP => NAD + 9-methyl-decanoyl-ACP  (cytosol)
   Genes: 152331__SBML_DOT!SBML_DOT__peg_._1676

95. 9-methyl-decanoyl-ACP:malonyl-[acyl-carrier-protein] C-acyltransferase (decarboxylating) (rxn05396_c), EC 2.3.1.0
   Malonyl-acyl-carrierprotein- + 9-methyl-decanoyl-ACP => CO2 + ACP + 11-methyl-3-oxo-dodecanoyl-ACP  (cytosol)
   Genes: 152331__SBML_DOT!SBML_DOT__peg_._1666 and 152331__SBML_DOT!SBML_DOT__peg_._1670

96. 11-methyl-3-oxo-dodecanoyl-ACP:NADP+ oxidoreductase (rxn05397_c), EC 1.1.1.0
   NADPH + H+ + 11-methyl-3-oxo-dodecanoyl-ACP => NADP + 11-methyl-3-hydroxy-dodecanoyl-ACP  (cytosol)

97. 11-methyl-3-hydroxy-dodecanoyl-ACP hydro-lyase (rxn05398_c), EC 4.2.1.0
   11-methyl-3-hydroxy-dodecanoyl-ACP => H2O + 11-methyl-trans-dodec-2-enoyl-ACP  (cytosol)

98. 11-methyl-trans-dodec-2-enoyl-ACP:NAD+ oxidoreductase (A-specific) (rxn05442_c), EC 1.3.1.0
   NADH + H+ + 11-methyl-trans-dodec-2-enoyl-ACP => NAD + 11-methyl-dodecanoyl-ACP  (cytosol)
   Genes: 152331__SBML_DOT!SBML_DOT__peg_._1676

99. 11-methyl-dodecanoyl-ACP:malonyl-[acyl-carrier-protein] C-acyltransferase (decarboxylating) (rxn05400_c), EC 2.3.1.0
   Malonyl-acyl-carrierprotein- + 11-methyl-dodecanoyl-ACP => CO2 + ACP + 13-methyl-3-oxo-tetra-decanoyl-ACP  (cytosol)
   Genes: 152331__SBML_DOT!SBML_DOT__peg_._1666 and 152331__SBML_DOT!SBML_DOT__peg_._1670

100. 13-methyl-3-oxo-tetra-decanoyl-ACP:NADP+ oxidoreductase (rxn05401_c), EC 1.1.1.0
   NADPH + H+ + 13-methyl-3-oxo-tetra-decanoyl-ACP => NADP + 13-methyl-3-hydroxy-tetra-decanoyl-ACP  (cytosol)

101. 13-methyl-3-hydroxy-tetra-decanoyl-ACP hydro-lyase (rxn05402_c), EC 4.2.1.0
   13-methyl-3-hydroxy-tetra-decanoyl-ACP => H2O + 13-methyl-trans-tetra-dec-2-enoyl-ACP  (cytosol)

102. 13-methyl-trans-tetra-dec-2-enoyl-ACP:NAD+ oxidoreductase (A-specific) (rxn05443_c), EC 1.3.1.0
   NADH + H+ + 13-methyl-trans-tetra-dec-2-enoyl-ACP => NAD + 13-methyl-tetra-decanoyl-ACP  (cytosol)
   Genes: 152331__SBML_DOT!SBML_DOT__peg_._1676

103. 13-methyl-tetra-decanoyl-ACP:malonyl-[acyl-carrier-protein] C-acyltransferase (decarboxylating) (rxn05404_c), EC 2.3.1.0
   Malonyl-acyl-carrierprotein- + 13-methyl-tetra-decanoyl-ACP => CO2 + ACP + 15-methyl-3-oxo-hexa-decanoyl-ACP  (cytosol)
   Genes: 152331__SBML_DOT!SBML_DOT__peg_._1666 and 152331__SBML_DOT!SBML_DOT__peg_._1670

104. 15-methyl-3-oxo-hexa-decanoyl-ACP:NADP+ oxidoreductase (rxn05405_c), EC 1.1.1.0
   NADPH + H+ + 15-methyl-3-oxo-hexa-decanoyl-ACP => NADP + 15-methyl-3-hydroxy-hexa-decanoyl-ACP  (cytosol)

105. 15-methyl-3-hydroxy-hexa-decanoyl-ACP hydro-lyase (rxn05406_c), EC 4.2.1.0
   15-methyl-3-hydroxy-hexa-decanoyl-ACP => H2O + 15-methyl-trans-hexa-dec-2-enoyl-ACP  (cytosol)

106. 15-methyl-trans-hexa-dec-2-enoyl-ACP:NAD+ oxidoreductase (A-specific) (rxn05444_c), EC 1.3.1.0
   NADH + H+ + 15-methyl-trans-hexa-dec-2-enoyl-ACP => NAD + 15-methyl-hexa-decanoyl-ACP  (cytosol)
   Genes: 152331__SBML_DOT!SBML_DOT__peg_._1676

107. 4-methyl-3-oxo-hexanoyl-ACP:NADP+ oxidoreductase (rxn05360_c), EC 1.1.1.0
   NADPH + H+ + 4-methyl-3-oxo-hexanoyl-ACP => NADP + 4-methyl-3-hydroxy-hexanoyl-ACP  (cytosol)

108. 4-methyl-3-hydroxy-hexanoyl-ACP hydro-lyase (rxn05361_c), EC 4.2.1.0
   4-methyl-3-hydroxy-hexanoyl-ACP => H2O + 4-methyl-trans-hex-2-enoyl-ACP  (cytosol)

109. 4-methyl-trans-hex-2-enoyl-ACP:NAD+ oxidoreductase (A-specific) (rxn05433_c), EC 1.3.1.0
   NADH + H+ + 4-methyl-trans-hex-2-enoyl-ACP => NAD + 4-methyl-hexanoyl-ACP  (cytosol)
   Genes: 152331__SBML_DOT!SBML_DOT__peg_._1676

110. 4-methyl-hexanoyl-ACP:malonyl-[acyl-carrier-protein] C-acyltransferase (decarboxylating) (rxn05363_c), EC 2.3.1.0
   Malonyl-acyl-carrierprotein- + 4-methyl-hexanoyl-ACP => CO2 + ACP + 6-methyl-3-oxo-octanoyl-ACP  (cytosol)
   Genes: 152331__SBML_DOT!SBML_DOT__peg_._1666 and 152331__SBML_DOT!SBML_DOT__peg_._1670

111. 6-methyl-3-oxo-octanoyl-ACP:NADP+ oxidoreductase (rxn05364_c), EC 1.1.1.0
   NADPH + H+ + 6-methyl-3-oxo-octanoyl-ACP => NADP + 6-methyl-3-hydroxy-octanoyl-ACP  (cytosol)

112. 6-methyl-3-hydroxy-octanoyl-ACP hydro-lyase (rxn05365_c), EC 4.2.1.0
   6-methyl-3-hydroxy-octanoyl-ACP => H2O + 6-methyl-trans-oct-2-enoyl-ACP  (cytosol)

113. 6-methyl-trans-oct-2-enoyl-ACP:NAD+ oxidoreductase (A-specific) (rxn05434_c), EC 1.3.1.0
   NADH + H+ + 6-methyl-trans-oct-2-enoyl-ACP => NAD + 6-methyl-octanoyl-ACP  (cytosol)
   Genes: 152331__SBML_DOT!SBML_DOT__peg_._1676

114. 6-methyl-octanoyl-ACP:malonyl-[acyl-carrier-protein] C-acyltransferase (decarboxylating) (rxn05367_c), EC 2.3.1.0
   Malonyl-acyl-carrierprotein- + 6-methyl-octanoyl-ACP => CO2 + ACP + 8-methyl-3-oxo-decanoyl-ACP  (cytosol)
   Genes: 152331__SBML_DOT!SBML_DOT__peg_._1666 and 152331__SBML_DOT!SBML_DOT__peg_._1670

115. 8-methyl-3-oxo-decanoyl-ACP:NADP+ oxidoreductase (rxn05368_c), EC 1.1.1.0
   NADPH + H+ + 8-methyl-3-oxo-decanoyl-ACP => NADP + 8-methyl-3-hydroxy-decanoyl-ACP  (cytosol)

116. 8-methyl-3-hydroxy-decanoyl-ACP hydro-lyase (rxn05369_c), EC 4.2.1.0
   8-methyl-3-hydroxy-decanoyl-ACP => H2O + 8-methyl-trans-dec-2-enoyl-ACP  (cytosol)

117. 8-methyl-trans-dec-2-enoyl-ACP:NAD+ oxidoreductase (A-specific) (rxn05435_c), EC 1.3.1.0
   NADH + H+ + 8-methyl-trans-dec-2-enoyl-ACP => NAD + 8-methyl-decanoyl-ACP  (cytosol)
   Genes: 152331__SBML_DOT!SBML_DOT__peg_._1676

118. 8-methyl-decanoyl-ACP:malonyl-[acyl-carrier-protein] C-acyltransferase (decarboxylating) (rxn05371_c), EC 2.3.1.0
   Malonyl-acyl-carrierprotein- + 8-methyl-decanoyl-ACP => CO2 + ACP + 10-methyl-3-oxo-dodecanoyl-ACP  (cytosol)
   Genes: 152331__SBML_DOT!SBML_DOT__peg_._1666 and 152331__SBML_DOT!SBML_DOT__peg_._1670

119. 10-methyl-3-oxo-dodecanoyl-ACP:NADP+ oxidoreductase (rxn05372_c), EC 1.1.1.0
   NADPH + H+ + 10-methyl-3-oxo-dodecanoyl-ACP => NADP + 10-methyl-3-hydroxy-dodecanoyl-ACP  (cytosol)

120. 10-methyl-3-hydroxy-dodecanoyl-ACP hydro-lyase (rxn05373_c), EC 4.2.1.0
   10-methyl-3-hydroxy-dodecanoyl-ACP => H2O + 10-methyl-trans-dodec-2-enoyl-ACP  (cytosol)

121. 10-methyl-trans-dodec-2-enoyl-ACP:NAD+ oxidoreductase (A-specific) (rxn05436_c), EC 1.3.1.0
   NADH + H+ + 10-methyl-trans-dodec-2-enoyl-ACP => NAD + 10-methyl-dodecanoyl-ACP  (cytosol)
   Genes: 152331__SBML_DOT!SBML_DOT__peg_._1676

122. 10-methyl-dodecanoyl-ACP:malonyl-[acyl-carrier-protein] C-acyltransferase (decarboxylating) (rxn05375_c), EC 2.3.1.0
   Malonyl-acyl-carrierprotein- + 10-methyl-dodecanoyl-ACP => CO2 + ACP + 12-methyl-3-oxo-tetra-decanoyl-ACP  (cytosol)
   Genes: 152331__SBML_DOT!SBML_DOT__peg_._1666 and 152331__SBML_DOT!SBML_DOT__peg_._1670

123. 12-methyl-3-oxo-tetra-decanoyl-ACP:NADP+ oxidoreductase (rxn05376_c), EC 1.1.1.0
   NADPH + H+ + 12-methyl-3-oxo-tetra-decanoyl-ACP => NADP + 12-methyl-3-hydroxy-tetra-decanoyl-ACP  (cytosol)

124. 12-methyl-3-hydroxy-tetra-decanoyl-ACP hydro-lyase (rxn05377_c), EC 4.2.1.0
   12-methyl-3-hydroxy-tetra-decanoyl-ACP => H2O + 12-methyl-trans-tetra-dec-2-enoyl-ACP  (cytosol)

125. 12-methyl-trans-tetra-dec-2-enoyl-ACP:NAD+ oxidoreductase (A-specific) (rxn05437_c), EC 1.3.1.0
   NADH + H+ + 12-methyl-trans-tetra-dec-2-enoyl-ACP => NAD + 12-methyl-tetra-decanoyl-ACP  (cytosol)
   Genes: 152331__SBML_DOT!SBML_DOT__peg_._1676

126. 12-methyl-tetra-decanoyl-ACP:malonyl-[acyl-carrier-protein] C-acyltransferase (decarboxylating) (rxn05379_c), EC 2.3.1.0
   Malonyl-acyl-carrierprotein- + 12-methyl-tetra-decanoyl-ACP => CO2 + ACP + 14-methyl-3-oxo-hexa-decanoyl-ACP  (cytosol)
   Genes: 152331__SBML_DOT!SBML_DOT__peg_._1666 and 152331__SBML_DOT!SBML_DOT__peg_._1670

127. 14-methyl-3-oxo-hexa-decanoyl-ACP:NADP+ oxidoreductase (rxn05380_c), EC 1.1.1.0
   NADPH + H+ + 14-methyl-3-oxo-hexa-decanoyl-ACP => NADP + 14-methyl-3-hydroxy-hexa-decanoyl-ACP  (cytosol)

128. 14-methyl-3-hydroxy-hexa-decanoyl-ACP hydro-lyase (rxn05381_c), EC 4.2.1.0
   14-methyl-3-hydroxy-hexa-decanoyl-ACP => H2O + 14-methyl-trans-hexa-dec-2-enoyl-ACP  (cytosol)

129. 14-methyl-trans-hexa-dec-2-enoyl-ACP:NAD+ oxidoreductase (A-specific) (rxn05438_c), EC 1.3.1.0
   NADH + H+ + 14-methyl-trans-hexa-dec-2-enoyl-ACP => NAD + 14-methyl-hexa-decanoyl-ACP  (cytosol)
   Genes: 152331__SBML_DOT!SBML_DOT__peg_._1676

130. DNA replication (rxn13783_c)
   => DNA replication  (cytosol)
   Genes: 152331__SBML_DOT!SBML_DOT__peg_._1646 and 152331__SBML_DOT!SBML_DOT__peg_._1899 and 152331__SBML_DOT!SBML_DOT__peg_._1905 and 152331__SBML_DOT!SBML_DOT__peg_._204 and 152331__SBML_DOT!SBML_DOT__peg_._2061 and 152331__SBML_DOT!SBML_DOT__peg_._2130 and 152331__SBML_DOT!SBML_DOT__peg_._2145 and 152331__SBML_DOT!SBML_DOT__peg_._2159 and 152331__SBML_DOT!SBML_DOT__peg_._2160 and 152331__SBML_DOT!SBML_DOT__peg_._2207 and 152331__SBML_DOT!SBML_DOT__peg_._2221 and 152331__SBML_DOT!SBML_DOT__peg_._2230 and 152331__SBML_DOT!SBML_DOT__peg_._2231 and 152331__SBML_DOT!SBML_DOT__peg_._2236 and 152331__SBML_DOT!SBML_DOT__peg_._929 and 152331__SBML_DOT!SBML_DOT__peg_._934 and 152331__SBML_DOT!SBML_DOT__peg_._935 and 152331__SBML_DOT!SBML_DOT__peg_._939 and 152331__SBML_DOT!SBML_DOT__peg_._940

131. ATP:guanidinoethyyl-methyl-phosphate phosphotransferase (rxn03046_c), EC 2.7.3.7
   ATP + Guanidinoethyl methyl phosphate <=> ADP + H+ + N'-Phosphoguanidinoethyl methyl phosphate  (cytosol)
   Genes: 152331__SBML_DOT!SBML_DOT__peg_._624

132. O-Succinylbenzoyl-CoA 1,4-dihydroxy-2-naphthoate-lyase (rxn02898_c), EC 4.1.3.36
   Succinylbenzoyl-CoA => CoA + 1-4-Dihydroxy-2-naphthoate  (cytosol)
   Genes: 152331__SBML_DOT!SBML_DOT__peg_._637

133. ATP:D-ribose-5-phosphate 1-phosphotransferase (rxn00771_c), EC 2.7.1.18
   ATP + H+ + ribose-5-phosphate <=> ADP + Ribose 1,5-bisphosphate  (cytosol)
   Genes: 152331__SBML_DOT!SBML_DOT__peg_._104

134. rxn03463 (rxn03463_c), EC 2.4.99.8
   CMP-N-acetylneuraminate + GT1a <=> CMP + H+ + GQ1  (cytosol)
   Genes: 152331__SBML_DOT!SBML_DOT__peg_._2122

135. Acylneuraminyl hydrolase (rxn03465_c), EC 3.2.1.18
   Neu5Ac + GT1b <=> H2O + GQ1  (cytosol)
   Genes: 152331__SBML_DOT!SBML_DOT__peg_._974

136. Lactose galactohydrolase (rxn00816_c), EC 3.2.1.108, 3.2.1.23
   H2O + LACT <=> D-Glucose + Galactose  (cytosol)
   Genes: (152331__SBML_DOT!SBML_DOT__peg_._2385 or 152331__SBML_DOT!SBML_DOT__peg_._337) or (152331__SBML_DOT!SBML_DOT__peg_._1533 or 152331__SBML_DOT!SBML_DOT__peg_._2445 or 152331__SBML_DOT!SBML_DOT__peg_._2446) or (152331__SBML_DOT!SBML_DOT__peg_._2386 or 152331__SBML_DOT!SBML_DOT__peg_._336) or (152331__SBML_DOT!SBML_DOT__peg_._1533 or 152331__SBML_DOT!SBML_DOT__peg_._2445 or 152331__SBML_DOT!SBML_DOT__peg_._2446)

137. Maltodextrin glucosidase (maltopentaose) (rxn08934_c)
   H2O + Maltopentaose <=> D-Glucose + Maltotetraose  (cytosol)
   Genes: 152331__SBML_DOT!SBML_DOT__peg_._1515

138. D-Glucose-1-phosphate:D-glucose-1-phosphate 6-phosphotransferase (rxn00013_c), EC 2.7.1.41
   2 H+ + 2 Glucose-1-phosphate <=> D-Glucose + D-glucose-1,6-biphosphate  (cytosol)
   Genes: 152331__SBML_DOT!SBML_DOT__peg_._315

139. Maltodextrin glucosidase (maltohexaose) (rxn08935_c)
   H2O + Maltohexaose <=> D-Glucose + Maltopentaose  (cytosol)
   Genes: 152331__SBML_DOT!SBML_DOT__peg_._1515

140. Maltodextrin glucosidase (maltotetraose) (rxn08933_c)
   H2O + Maltotetraose <=> D-Glucose + Amylotriose  (cytosol)
   Genes: 152331__SBML_DOT!SBML_DOT__peg_._1515

141. D-glucose aldose-ketose-isomerase (rxn00223_c), EC 5.3.1.5
   D-Glucose <=> D-Fructose  (cytosol)
   Genes: 152331__SBML_DOT!SBML_DOT__peg_._1073

142. ATP:D-fructose 6-phosphotransferase (rxn00547_c), EC 2.7.1.1, 2.7.1.4
   ATP + D-Fructose <=> ADP + H+ + D-fructose-6-phosphate  (cytosol)
   Genes: 152331__SBML_DOT!SBML_DOT__peg_._1077

143. ITP:D-fructose-6-phosphate 1-phosphotransferase (rxn00557_c), EC 2.7.1.11
   ITP + D-fructose-6-phosphate <=> H+ + IDP + D-fructose-1,6-bisphosphate  (cytosol)
   Genes: 152331__SBML_DOT!SBML_DOT__peg_._1598 or 152331__SBML_DOT!SBML_DOT__peg_._2011

144. UTP:D-fructose-6-phosphate 1-phosphotransferase (rxn00556_c), EC 2.7.1.11
   UTP + D-fructose-6-phosphate <=> UDP + H+ + D-fructose-1,6-bisphosphate  (cytosol)
   Genes: 152331__SBML_DOT!SBML_DOT__peg_._1598 or 152331__SBML_DOT!SBML_DOT__peg_._2011

145. ADP:D-fructose-6-phosphate 1-phosphotransferase (rxn04043_c), EC 2.7.1.146
   ADP + D-fructose-6-phosphate <=> AMP + 2 H+ + D-fructose-1,6-bisphosphate  (cytosol)
   Genes: 152331__SBML_DOT!SBML_DOT__peg_._230

146. CTP:D-fructose-6-phosphate 1-phosphotransferase (rxn00554_c), EC 2.7.1.11
   CTP + D-fructose-6-phosphate <=> H+ + CDP + D-fructose-1,6-bisphosphate  (cytosol)
   Genes: 152331__SBML_DOT!SBML_DOT__peg_._1598 or 152331__SBML_DOT!SBML_DOT__peg_._2011